Ubiquinone and other terpenoid-quinone biosynthesis in Flavisolibacter ginsengisoli
Subsystem of 462367.0 (lanl/friendlyNets), a genome-scale metabolic model of Flavisolibacter ginsengisoli. It holds 16 reactions and 10 genes.
The model file names no subsystems; reactions are grouped by the subsystem or pathway that their identifiers have in BiGG, VMH, KEGG or MetaCyc, so a group may be only a fragment of its pathway.

1. L-Tyrosine:2-oxoglutarate aminotransferase, EC 2.6.1.1, 2.6.1.5, 2.6.1.57
   2-Oxoglutarate + L-Tyrosine <=> L-Glutamate + p-hydroxyphenylpyruvate  (cytosol)
   Genes: SHE86950.1 or SHE86950.1 or SHF46460.1 or SHF22369.1 or SHF53262.1 or SHE86950.1 or SHF40965.1

2. 4-Hydroxyphenylpyruvate:oxygen oxidoreductase (hydroxylating,decarboxylating), EC 1.13.11.27
   O2 + p-hydroxyphenylpyruvate => CO2 + Homogentisate  (cytosol)
   Genes: SHF27144.1

3. chorismate hydro-lyase (3-[(1-carboxyvinyl)oxy]benzoate-forming), EC 4.2.1.151
   Chorismate <=> 3-[(1-Carboxyethenyl)oxy]benzoic acid + H2O  (cytosol)
   Genes: SHF12757.1

4. S-adenosyl-L-methionine:3-[(1-carboxyvinyl)-oxy]benzoate adenosyltransferase (bicarbonate-hydrolysing, 6-amino-6-deoxyfutalosine-forming), EC 2.5.1.120
   H2O + S-Adenosyl-L-methionine + 3-[(1-Carboxyethenyl)oxy]benzoic acid <=> 3-{3-[(2R,3S,4R,5R)-5-(6-amino-9H-purin-9-yl)-3,4-dihydroxytetrahydrofuran-2-yl]propanoyl}benzoate + L-Methionine + H+ + H2CO3  (cytosol)
   Genes: SHF12116.1

5. dehypoxanthine futalosine:S-adenosyl-L-methionine oxidoreductase (cyclizing), EC 1.21.98.1, 1.21.99.2
   Dehypoxanthine futalosine + S-Adenosyl-L-methionine <=> Cyclic de-hypoxanthine futalosine + L-Methionine + H+ + 5'-Deoxyadenosine  (cytosol)
   Genes: SHF01654.1

6. chorismate pyruvate-lyase (4-hydroxybenzoate-forming), EC 4.1.3.40
   Chorismate => 4-Hydroxybenzoate + Pyruvate  (cytosol)

7. all-trans-octaprenyl-diphosphate:4-hydroxybenzoate 3-octaprenyltransferase, EC 2.5.1.-, 2.5.1.39
   4-Hydroxybenzoate + Farnesylfarnesylgeraniol => 3-Octaprenyl-4-hydroxybenzoate + PPi + H+  (cytosol)

8. Chorismate hydroxymutase, EC 5.4.4.2, 5.4.99.6
   Chorismate => Isochorismate  (cytosol)

9. 2-succinyl-5-enolpyruvyl-6-hydroxy-3-cyclohexene-1-carboxylate synthase, EC 2.2.1.9
   2-Oxoglutarate + H+ + Isochorismate => CO2 + 2-Succinyl-5-enolpyruvyl-6-hydroxy-3-cyclohexene-1-carboxylate  (cytosol)

10. 2-succinyl-6-hydroxy-2,4-cyclohexadiene-1-carboxylate synthase, EC 4.2.99.20
   2-Succinyl-5-enolpyruvyl-6-hydroxy-3-cyclohexene-1-carboxylate => SHCHC + Pyruvate  (cytosol)

11. (1R,6R)-6-hydroxy-2-succinylcyclohexa-2,4-diene-1-carboxylate hydrolyase (2-succinylbenzoate-forming), EC 4.2.1.113
   SHCHC => H2O + Succinylbenzoate  (cytosol)

12. O-Succinylbenzoate:CoA ligase (AMP-forming), EC 6.2.1.26
   Succinylbenzoate + ATP + CoA => PPi + AMP + H+ + Succinylbenzoyl-CoA  (cytosol)

13. rxn03396, EC 1.14.13.-
   2-Octaprenyl-6-methoxyphenol + NADPH + O2 => H2O + NADP + H+ + 2-Octaprenyl-6-methoxy-1,4-benzoquinone  (cytosol)

14. rxn03397_c0, EC 2.1.1.201
   2-Octaprenyl-6-methoxy-1,4-benzoquinone + S-Adenosyl-L-methionine => S-Adenosyl-homocysteine + 2-Octaprenyl-3-methyl-6-methoxy-1,4-benzoquinone + H+  (cytosol)
   Genes: SHF34781.1

15. 2-Octaprenyl-3-methyl-6-methoxy-1,4-benzoquinone ,NADPH2:oxygen oxidoreductase, EC 1.14.13.-
   NADPH + O2 + H+ + 2-Octaprenyl-3-methyl-6-methoxy-1,4-benzoquinone => 2-Octaprenyl-3-methyl-5-hydroxy-6-methoxy-1,4-benzoquinone + H2O + NADP  (cytosol)

16. R08588, EC 1.21.-.-
   Dehypoxanthine futalosine => 2 H+ + Cyclic de-hypoxanthine futalosine  (cytosol)

Genes: SHF34781.1, SHE86950.1, SHF46460.1, SHF22369.1, SHF53262.1, SHF40965.1, SHF27144.1, SHF12757.1, SHF01654.1, SHF12116.1